De Novo Triacylglycerol Biosynthesis TG(20:3(8Z,11Z,14Z)/22:1(13Z)/22:5(4Z,7Z,10Z,13Z,16Z)) (SMP0068007, PW069017)

Organism: Mus musculus
Category: Metabolic

Summary:
A triglyceride (TG, triacylglycerol, TAG, or triacylglyceride) is an ester derived from glycerol and three fatty acids. Triglycerides are the main constituents of body fat in humans and other animals, as well as vegetable fat. They are also present in the blood to enable the bidirectional transference of adipose fat and blood glucose from the liver, and are a major component of human skin oils (Wikipedia). De novo biosynthesis of triglycerides is also known as the phosphatidic acid pathway, and it is mainly associated with the liver and adipose tissue. All membrane-localized enzymes are coloured dark green in the image. First, dihydroxyacetone phosphate (or glycerone phosphate) from glycolysis is used by the cytosolic enzyme glycerol-3-phosphate dehydrogenase [NAD(+)] to synthesize sn-glycerol 3-phosphate. Second, the mitochondrial outer membrane enzyme glycerol-3-phosphate acyltransferase esterifies an acyl-group to the sn-1 position of sn-glycerol 3-phosphate to form 1-acyl-sn-glycerol 3-phosphate (lysophosphatidic acid or LPA). The next three steps are localized to the endoplasmic reticulum membrane. The enzyme 1-acyl-sn-glycerol-3-phosphate acyltransferase converts LPA into phosphatidic acid (1,2-diacyl-sn-glycerol 3-phosphate) by esterifying an acyl-group to the sn-2 position of the glycerol backbone. Next, magnesium-dependent phosphatidate phosphatase catalyzes the conversion of phosphatidic acid into diacylglycerol. Last, the enzyme diacylglycerol O-acyltransferase synthesizes triacylglycerol from diacylglycerol and a fatty acyl-CoA.

Reactions and transport:
1. NADH + Dihydroxyacetone phosphate + Hydrogen Ion => NAD + Glycerol 3-phosphate; catalyst: Glycerol-3-phosphate dehydrogenase [NAD(+)], cytoplasmic (Gpd1)
2. Dihomo-gamma-Linolenoyl-CoA + Glycerol 3-phosphate => Coenzyme A + LPA(20:3(8Z,11Z,14Z)/0:0); catalyst: Glycerol-3-phosphate acyltransferase 1, mitochondrial (Gpam)
3. Transport: LPA(20:3(8Z,11Z,14Z)/0:0) [Mitochondrial Outer Membrane] => LPA(20:3(8Z,11Z,14Z)/0:0) [Endoplasmic Reticulum Membrane]
4. LPA(20:3(8Z,11Z,14Z)/0:0) + Erucoyl-CoA => Coenzyme A + PA(20:3(8Z,11Z,14Z)/22:1(13Z)); catalyst: 1-acyl-sn-glycerol-3-phosphate acyltransferase beta (Agpat2)
5. Water + PA(20:3(8Z,11Z,14Z)/22:1(13Z)) => DG(20:3(8Z,11Z,14Z)/22:1(13Z)/0:0) + Phosphate; catalyst: Phosphatidate phosphatase LPIN1 (Lpin1)
6. DG(20:3(8Z,11Z,14Z)/22:1(13Z)/0:0) + Osbondoyl-CoA => Coenzyme A + TG(20:3(8Z,11Z,14Z)/22:1(13Z)/22:5(4Z,7Z,10Z,13Z,16Z)); catalyst: Diacylglycerol O-acyltransferase 1 (Dgat1)

Linked pathways:
Glycolysis via Dihydroxyacetone phosphate

Proteins:
Diacylglycerol O-acyltransferase 1 (Dgat1, Q9Z2A7); Glycerol-3-phosphate acyltransferase 1, mitochondrial (Gpam, Q61586); Phosphatidate phosphatase LPIN1 (Lpin1, Q91ZP3); 1-acyl-sn-glycerol-3-phosphate acyltransferase beta (Agpat2, Q8K3K7); Glycerol-3-phosphate dehydrogenase [NAD(+)], cytoplasmic (Gpd1, P13707)

Metabolites:
Coenzyme A; DG(20:3(8Z,11Z,14Z)/22:1(13Z)/0:0); Dihomo-gamma-Linolenoyl-CoA; Dihydroxyacetone phosphate; Erucoyl-CoA; Glycerol 3-phosphate; Hydrogen Ion; LPA(20:3(8Z,11Z,14Z)/0:0); NAD; NADH; Osbondoyl-CoA; PA(20:3(8Z,11Z,14Z)/22:1(13Z)); Phosphate; TG(20:3(8Z,11Z,14Z)/22:1(13Z)/22:5(4Z,7Z,10Z,13Z,16Z)); Water